KBase model GCF_001013905.1: Pyrimidine metabolism
Organism: Streptomyces leeuwenhoekii
49 reactions and 33 genes.
The model file names no subsystems; reactions are grouped by the subsystem or pathway that their identifiers have in BiGG, VMH, KEGG or MetaCyc, so a group may be only a fragment of its pathway.

reaction | equation | compartment | EC | gene rule | PMID
rxn00364_c0: ATP:CMP phosphotransferase | ATP + CMP + H+ ⇌ ADP + CDP | cytosol | 2.7.4.14, 2.7.4.25 | ABM27_RS28040 | -
rxn06076_c0: 2'-Deoxycytidine diphosphate:oxidized-thioredoxin 2'-oxidoreductase | CDP + trdrd → H2O + dCDP + trdox | cytosol | 1.17.4.1 | ABM27_RS13765 or ABM27_RS13760 | -
rxn01673_c0: ATP:dCDP phosphotransferase | ATP + dCDP ⇌ ADP + dCTP | cytosol | 2.7.4.6 | ABM27_RS24330 | -
rxn01672_c0: dCTP aminohydrolase | H2O + H+ + dCTP → NH3 + dUTP | cytosol | 3.5.4.13 | ABM27_RS18250 | -
rxn01678_c0: ATP:dUDP phosphotransferase | ATP + dUDP ⇌ ADP + dUTP | cytosol | 2.7.4.6 | ABM27_RS24330 | -
rxn01519_c0: dUTP nucleotidohydrolase | H2O + dUTP → PPi + 2 H+ + dUMP | cytosol | 3.6.1.19, 3.6.1.23 | ABM27_RS10225 | -
rxn01518_c0: ATP:deoxyuridine 5'-phosphotransferase | ATP + Deoxyuridine ⇌ ADP + H+ + dUMP | cytosol | 2.7.1.21 | ABM27_RS10300 | -
rxn01521_c0: 2'-Deoxyuridine 5'-monophosphate phosphohydrolase | H2O + dUMP → Phosphate + Deoxyuridine | cytosol | 3.1.3.5 | ABM27_RS20195 | -
rxn01799_c0: deoxyuridine:orthophosphate 2-deoxy-D-ribosyltransferase | Phosphate + Deoxyuridine ⇌ Uracil + deoxyribose-1-phosphate | cytosol | 2.4.2.1, 2.4.2.23, 2.4.2.3 | ABM27_RS14980 | -
rxn00776_c0: uracil hydro-lyase (adding D-ribose 5-phosphate;pseudouridine-5'-phosphate-forming) | Uracil + ribose-5-phosphate → H2O + Pseudouridine 5'-phosphate | cytosol | 3.2.-.-, 4.2.1.70 | (ABM27_RS11005 and ABM27_RS15835) or (ABM27_RS26530 and ABM27_RS28015) | -
rxn00711_c0: UMP:diphosphate phospho-alpha-D-ribosyltransferase | Uracil + PRPP → PPi + H+ + UMP | cytosol | 2.4.2.9 | ABM27_RS19725 and ABM27_RS29310 | -
rxn00708_c0: Uridine 5'-monophosphate phosphohydrolase | H2O + UMP → Phosphate + Uridine | cytosol | 3.1.3.5 | ABM27_RS20195 | -
rxn00713_c0: GTP:uridine 5'-phosphotransferase | GTP + Uridine ⇌ GDP + H+ + UMP | cytosol | 2.7.1.48 | ABM27_RS27010 | -
rxn00709_c0: ATP:uridine 5'-phosphotransferase | ATP + Uridine ⇌ ADP + H+ + UMP | cytosol | 2.7.1.48 | ABM27_RS27010 | -
rxn00715_c0: ITP:uridine 5'-phosphotransferase | ITP + Uridine ⇌ H+ + IDP + UMP | cytosol | 2.7.1.48 | ABM27_RS27010 | -
rxn00707_c0: ITP:cytidine 5'-phosphotransferase | ITP + Cytidine ⇌ CMP + H+ + IDP | cytosol | 2.7.1.48 | ABM27_RS28040 | -
rxn00119_c0: ATP:UMP phosphotransferase | ATP + H+ + UMP → ADP + UDP | cytosol | 2.7.4.14, 2.7.4.22, 2.7.4.4 | - | -
rxn01146_c0: thymidine:phosphate deoxy-alpha-D-ribosyltransferase | Phosphate + Thymidine ⇌ Thymine + deoxyribose-1-phosphate | cytosol | 2.4.2.2, 2.4.2.4 | ABM27_RS15095 | -
rxn01520_c0: 5,10-Methylenetetrahydrofolate:dUMP C-methyltransferase | 5-10-Methylenetetrahydrofolate + dUMP → dTMP + Dihydrofolate | cytosol | 2.1.1.45 | - | -
rxn01145_c0: Thymidylate 5'-phosphohydrolase | H2O + dTMP → Phosphate + Thymidine | cytosol | 3.1.3.35, 3.1.3.5 | ABM27_RS20195 | -
rxn01143_c0: ATP:thymidine 5'-phosphotransferase | ATP + Thymidine ⇌ ADP + H+ + dTMP | cytosol | 2.7.1.21 | ABM27_RS10300 | -
rxn01513_c0: ATP:dTMP phosphotransferase | ATP + H+ + dTMP ⇌ ADP + dTDP | cytosol | 2.7.4.12, 2.7.4.13, 2.7.4.9 | ABM27_RS12810 and ABM27_RS17460 | -
rxn01512_c0: ATP:dTDP phosphotransferase | ATP + dTDP ⇌ ADP + TTP | cytosol | 2.7.4.6 | ABM27_RS24330 | -
rxn01219_c0: ATP:dCMP phosphotransferase | ATP + H+ + dCMP ⇌ ADP + dCDP | cytosol | 2.7.4.14, 2.7.4.25 | ABM27_RS28040 | -
rxn05289_c0: NADPH:oxidized-thioredoxin oxidoreductase | NADPH + H+ + trdox ⇌ NADP + trdrd | cytosol | 1.6.4.5, 1.8.1.9 | ABM27_RS04325 and ABM27_RS30660 and ABM27_RS19160 | -
rxn06075_c0: 2'-Deoxyuridine 5'-diphosphate:oxidized-thioredoxin 2'-oxidoreductase | UDP + trdrd → H2O + dUDP + trdox | cytosol | 1.17.4.1 | ABM27_RS13765 or ABM27_RS13760 | -
rxn00409_c0: ATP:CDP phosphotransferase | ATP + CDP ⇌ ADP + CTP | cytosol | 2.7.4.6 | ABM27_RS24330 | -
rxn00410_c0: UTP:ammonia ligase(ADP-forming) | ATP + NH3 + UTP ⇌ ADP + Phosphate + CTP + 2 H+ | cytosol | 6.3.4.2 | ABM27_RS27975 | -
rxn00407_c0: CTP aminohydrolase | H2O + CTP + H+ → NH3 + UTP | cytosol | 3.5.4.13 | ABM27_RS18250 | -
rxn00412_c0: UTP:L-glutamine amido-ligase (ADP-forming) | H2O + ATP + L-Glutamine + UTP → ADP + Phosphate + L-Glutamate + CTP + 2 H+ | cytosol | 6.3.4.2 | ABM27_RS27975 | -
rxn00368_c0: UTP:cytidine 5'-phosphotransferase | UTP + Cytidine ⇌ UDP + CMP + H+ | cytosol | 2.7.1.48 | ABM27_RS27010 | -
rxn00117_c0: ATP:UDP phosphotransferase | ATP + UDP ⇌ ADP + UTP | cytosol | 2.7.4.6 | ABM27_RS24330 | -
rxn01218_c0: 2'-Deoxycytidine 5'-monophosphate phosphohydrolase | H2O + dCMP → Phosphate + Deoxycytidine | cytosol | 3.1.3.-, 3.1.3.5 | ABM27_RS20195 | -
rxn01800_c0: Deoxycytidine aminohydrolase | H2O + H+ + Deoxycytidine → NH3 + Deoxyuridine | cytosol | 3.5.4.14, 3.5.4.5 | ABM27_RS15100 | -
rxn00717_c0: Cytosine aminohydrolase | H2O + H+ + Cytosine → NH3 + Uracil | cytosol | 3.5.4.1 | ABM27_RS16185 | -
rxn01362_c0: Orotidine-5'-phosphate:diphosphate phospho-alpha-D-ribosyl-transferase | PRPP + Orotate → PPi + H+ + Orotidylic acid | cytosol | 2.4.2.10 | ABM27_RS18070 | -
rxn00710_c0: orotidine-5'-phosphate carboxy-lyase (UMP-forming) | H+ + Orotidylic acid → CO2 + UMP | cytosol | 4.1.1.23 | ABM27_RS29345 | -
rxn01465_c0: (S)-Dihydroorotate amidohydrolase | H2O + S-Dihydroorotate ⇌ H+ + N-Carbamoyl-L-aspartate | cytosol | 3.5.2.3 | ABM27_RS29320 | -
rxn02762_c0: 2',3'-Cyclic CMP 3'-nucleotidohydrolase | H2O + 2',3'-Cyclic CMP → H+ + 3'-CMP | cytosol | 3.1.4.16 | ABM27_RS26805 | -
rxn00363_c0: Cytidine-5'-monophosphate phosphohydrolase | H2O + CMP → Phosphate + Cytidine | cytosol | 3.1.3.5, 3.1.3.91 | ABM27_RS20195 | -
rxn00369_c0: GTP:cytidine 5'-phosphotransferase | GTP + Cytidine ⇌ GDP + CMP + H+ | cytosol | 2.7.1.-, 2.7.1.48 | ABM27_RS27010 | -
rxn00365_c0: ATP:cytidine 5'-phosphotransferase | ATP + Cytidine ⇌ ADP + CMP + H+ | cytosol | 2.7.1.-, 2.7.1.213, 2.7.1.48 | ABM27_RS27010 | -
rxn01368_c0: Cytidine aminohydrolase | H2O + H+ + Cytidine → NH3 + Uridine | cytosol | 3.5.4.5 | ABM27_RS15100 | -
rxn02522_c0: 2',3'-Cyclic UMP 3'-nucleotidohydrolase | H2O + 2',3'-Cyclic UMP → H+ + 3'-UMP | cytosol | 3.1.4.16 | ABM27_RS26805 | -
rxn01025_c0: 5-Methylcytosine aminohydrolase | H2O + H+ + 5-Methylcytosine → NH3 + Thymine | cytosol | 3.5.4.1 | ABM27_RS16185 | -
rxn00414_c0: hydrogen-carbonate:L-glutamine amido-ligase (ADP-forming, carbamate-phosphorylating) | H2O + 2 ATP + L-Glutamine + H2CO3 → 2 ADP + Phosphate + L-Glutamate + 2 H+ + Carbamoylphosphate | cytosol | 6.3.5.5 | ABM27_RS29335 and ABM27_RS29330 | -
rxn01018_c0: Carbamoyl-phosphate:L-aspartate carbamoyltransferase | L-Aspartate + Carbamoylphosphate → Phosphate + H+ + N-Carbamoyl-L-aspartate | cytosol | 2.1.3.2 | ABM27_RS29315 | -
rxn01626_c0: 5,6-Dihydrouracil amidohydrolase | H2O + Hydrouracil → H+ + 3-Ureidopropanoate | cytosol | 3.5.2.2 | ABM27_RS07950 | -
rxn02190_c0: 5,6-Dihydrothymine amidohydrolase | H2O + Dihydrothymine → H+ + 3-Ureidoisobutyrate | cytosol | 3.5.2.2 | ABM27_RS07950 | -